One subsystem of Lactobacillus parabuchneri DSM 5707 = NBRC 107865 (Tjmoutinho/Lactobacillus), a genome-scale metabolic model of Lentilactobacillus parabuchneri DSM 5707 = NBRC 107865: 15 reactions and 13 genes.
The model file names no subsystems; reactions are grouped by the subsystem or pathway that their identifiers have in BiGG, VMH, KEGG or MetaCyc, so a group may be only a fragment of its pathway.

1. Methylthioadenosine methylthioribohydrolase, EC 3.2.2.16, 3.2.2.9
   H2O + 5-Methylthioadenosine <=> Adenine + 5-Methylthio-D-ribose  (cytosol)
   Genes: 1423784_._4_._peg_._2255 and 1423784_._4_._peg_._2255

2. S-Adenosyl-L-homocysteine homocysteinylribohydrolase, EC 3.2.2.9
   H2O + S-Adenosyl-homocysteine <=> Adenine + S-Ribosylhomocysteine  (cytosol)
   Genes: 1423784_._4_._peg_._2255 and 1423784_._4_._peg_._2255

3. Acetyl-CoA:L-homoserine O-acetyltransferase, EC 2.3.1.31
   Acetyl-CoA + L-Homoserine => CoA + O-Acetyl-L-homoserine  (cytosol)
   Genes: 1423784_._4_._peg_._1540

4. O-acetyl-L-homoserine acetate-lyase (L-homocysteine forming)
   H2S2O3 + O-Acetyl-L-homoserine + trdrd => Acetate + H+ + Sulfite + Homocysteine + trdox  (cytosol)
   Genes: 1423784_._4_._peg_._1538

5. O-Acetyl-L-homoserine succinate-lyase (adding cysteine), EC 2.5.1.48
   L-Cysteine + O-Acetyl-L-homoserine <=> Acetate + H+ + Cystathionine  (cytosol)
   Genes: 1423784_._4_._peg_._2066

6. 3-sulfolactate bisulfite-lyase, EC 4.4.1.24
   3-Sulfolactate <=> Pyruvate + Sulfite  (cytosol)
   Genes: 1423784_._4_._peg_._1004

7. S-Adenosyl-L-methionine:L-homocysteine S-methyltransferase, EC 2.1.1.10
   S-Adenosyl-L-methionine + Homocysteine => S-Adenosyl-homocysteine + L-Methionine + H+  (cytosol)
   Genes: 1423784_._4_._peg_._1063

8. 5-Methyltetrahydropteroyltri-L-glutamate:L-homocysteine S-methyltransferase, EC 2.1.1.14
   Homocysteine + 5-Methyltetrahydropteroyltri-L-glutamate <=> L-Methionine + Tetrahydropteroyltri-L-glutamate  (cytosol)
   Genes: 1423784_._4_._peg_._1880

9. ATP:L-methionine S-adenosyltransferase, EC 2.5.1.6
   H2O + ATP + L-Methionine => Phosphate + PPi + S-Adenosyl-L-methionine + H+  (cytosol)
   Genes: 1423784_._4_._peg_._495

10. 2-keto-4-methylthiobutyrate transamination, EC 2.6.1.5, 2.6.1.57
   L-Glutamate + 4-methylthio 2-oxobutyrate <=> 2-Oxoglutarate + L-Methionine  (cytosol)
   Genes: 1423784_._4_._peg_._10

11. O-acetyl-L-homoserine:hydrogen sulfide S-(3-amino-3-carboxypropyl)transferase, EC 2.5.1.49, 4.2.99.10
   H2S + O-Acetyl-L-homoserine => Acetate + Homocysteine  (cytosol)
   Genes: 1423784_._4_._peg_._1538

12. 3-Mercaptolactate:NAD+ oxidoreductase, EC 1.1.1.27
   NAD + 3-Mercaptolactate <=> NADH + H+ + Mercaptopyruvate  (cytosol)
   Genes: 1423784_._4_._peg_._2439 or 1423784_._4_._peg_._711 or 1423784_._4_._peg_._714

13. Succinyl-CoA:L-homoserine O-succinyltransferase, EC 2.3.1.46
   Succinyl-CoA + L-Homoserine => CoA + O-Succinyl-L-homoserine  (cytosol)
   Genes: 1423784_._4_._peg_._1537

14. O4-succinyl-L-homoserine:hydrogen sulfide S-(3-amino-3-carboxypropyl)transferase, EC 2.5.1.-, 2.5.1.48
   H2S + O-Succinyl-L-homoserine => Succinate + Homocysteine  (cytosol)
   Genes: 1423784_._4_._peg_._1538

15. O-Succinyl-L-homoserine succinate-lyase (deaminating; 2-oxobutanoate-forming), EC 2.5.1.48, 4.3.1.-
   H2O + O-Succinyl-L-homoserine => NH3 + Succinate + H+ + 2-Oxobutyrate  (cytosol)
   Genes: 1423784_._4_._peg_._2066

Subsystem: Cysteine and methionine metabolism